Cardiolipin Biosynthesis CL(10:0/14:0/i-21:0/22:0) (SMP0177786, PW179478)

Organism: Homo sapiens
Category: Metabolic

Summary:
Cardiolipin (CL) is an important component of the inner mitochondrial membrane where it constitutes about 20% of the total lipid composition. It is essential for the optimal function of numerous enzymes that are involved in mitochondrial energy metabolism (Wikipedia). Cardiolipin biosynthesis occurs mainly in the mitochondria, but there also exists an alternative synthesis route for CDP-diacylglycerol that takes place in the endoplasmic reticulum. This second route may supplement this pathway. All membrane-localized enzymes are coloured dark green in the image. First, dihydroxyacetone phosphate (or glycerone phosphate) from glycolysis is used by the cytosolic enzyme glycerol-3-phosphate dehydrogenase [NAD(+)] to synthesize sn-glycerol 3-phosphate. Second, the mitochondrial outer membrane enzyme glycerol-3-phosphate acyltransferase esterifies an acyl-group to the sn-1 position of sn-glycerol 3-phosphate to form 1-acyl-sn-glycerol 3-phosphate (lysophosphatidic acid or LPA). Third, the enzyme 1-acyl-sn-glycerol-3-phosphate acyltransferase converts LPA into phosphatidic acid (PA or 1,2-diacyl-sn-glycerol 3-phosphate) by esterifying an acyl-group to the sn-2 position of the glycerol backbone. PA is then transferred to the inner mitochondrial membrane to continue cardiolipin synthesis. Fourth, magnesium-dependent phosphatidate cytidylyltransferase catalyzes the conversion of PA into CDP-diacylglycerol. Fifth, CDP-diacylglycerol--glycerol-3-phosphate 3-phosphatidyltransferase synthesizes phosphatidylglycerophosphate (PGP). Sixth, phosphatidylglycerophosphatase and protein-tyrosine phosphatase dephosphorylates PGP to form phosphatidylglycerol (PG). Last, cardiolipin synthase catalyzes the synthesis of cardiolipin by transferring a phosphatidyl group from a second CDP-diacylglycerol to PG. It requires a divalent metal cation cofactor.

References:
PMID 16678169, PMID 21173190, PMID 22409430, PMID 16460752, PMID 24549054, PMID 7772607, PMID 14702039, PMID 17974005